Thiamine metabolism in Streptococcus sanguinis SK405
Subsystem of AGORA2 Streptococcus sanguinis SK405, a genome-scale metabolic model of Streptococcus sanguinis SK405, version 2.01. It holds 6 reactions and 10 genes.

- 4-Amino-2-methyl-5-phosphomethylpyrimidine + ATP -> 2-Methyl-4-amino-5-hydroxymethylpyrimidine diphosphate + ADP in the cytosol. phosphomethylpyrimidine kinase (EC 2.7.4.7), encoded by 888817.3.1358_18.peg.
- H2O + thiamine(1+) triphosphate(4-) -> H+ + phosphate + Thiamine diphosphate in the cytosol. Thiamine-Triphosphatase (EC 3.6.1.28), encoded by hisE.
- ATP + L-cysteine + 1-deoxy-D-xylulose 5-phosphate + L-tyrosine -> 4-Hydroxy-benzyl alcohol + 4-Methyl-5-(2-phosphoethyl)-thiazole + L-alanine + AMP + CO2 + H2O + H+ + Diphosphate in the cytosol. thiazole phosphate synthesis, encoded by unknown genes and (HMPREF9390_RS07440 or DQM63_RS02080 or WP_002900306.1).
- ATP + Thiamin -> AMP + H+ + Thiamine diphosphate in the cytosol. Thiamin Pyrophosphokinase (Ec 2.7.6.2), encoded by HMPREF9390_RS02955.
- H2O + Thiamin -> 4-Amino-5-hydroxymethyl-2-methylpyrimidine + 4-Methyl-5-(2-hydroxyethyl)-thiazole + H+ in the cytosol. thiaminase (EC 3.5.99.2), encoded by HMPREF9390_RS05190 or WP_002900816.1.
- ATP + Thiamin monophosphate -> ADP + Thiamine diphosphate in the cytosol. thiamine-phosphate kinase (EC 2.7.4.16), encoded by HMPREF9390_RS00900 or WP_002901520.1.